Pathway: Glycerolipid metabolism - Chlamydia muridarum Nigg CM972
KEGG pathway cmur00561
Organism: Chlamydia muridarum Nigg CM972 (Prokaryotes > Bacteria > Chlamydiota > Chlamydia)
Projected from a reference pathway through KEGG orthologs, so not all of it need apply to this organism.
Class: Metabolism > Lipid metabolism

Triacylglycerol biosynthesis (module M00089, partly present)
Step 1: sn-Glycerol 3-phosphate => 1-Acyl-sn-glycerol 3-phosphate. sn-Glycerol 3-phosphate + Acyl-CoA <=> 1-Acyl-sn-glycerol 3-phosphate + CoA (R00851, EC 2.3.1.15). Catalysed by glycerol-3-phosphate O-acyltransferase: Y015_01010.
Step 2: 1-Acyl-sn-glycerol 3-phosphate => Phosphatidate. Phosphatidate + CoA <=> 1-Acyl-sn-glycerol 3-phosphate + Acyl-CoA (R02241, EC 2.3.1.51). Catalysed by 1-acyl-sn-glycerol-3-phosphate acyltransferase: Y015_00835, Y015_03885.
Step 3: Phosphatidate => 1,2-Diacyl-sn-glycerol. Reaction R02239. No gene is listed for this step.
Step 4: 1,2-Diacyl-sn-glycerol => Triacylglycerol. Reaction R02251. No gene is listed for this step.

Further reactions
Acyl-[acyl-carrier protein] => Acyl phosphate. Acyl-[acyl-carrier protein] + Orthophosphate <=> Acyl phosphate + Acyl-carrier protein (R12240, EC 2.3.1.274). Catalysed by phosphate acyltransferase: Y015_01035.
